A KEGG organism pathway
Organism: Aeromonas sp. CA23 (Prokaryotes > Bacteria > other Gammaproteobacteria > Aeromonas)
Genes are placed on KEGG's reference pathway by orthology. The organism may not use every step.
Only part of this genome's gene assignments is listed here.

Genes:
* CK910_07275: phospho-N-acetylmuramoyl-pentapeptide-transferase [K01000; EC 2.7.8.13]
* alr (CK910_18475): alanine racemase [K01775; EC 5.1.1.1]
* alr (CK910_23460): alanine racemase [K01775; EC 5.1.1.1]
* murF (CK910_07270): UDP-N-acetylmuramoyl-tripeptide--D-alanyl-D-alanine ligase [K01929; EC 6.3.2.10]
* murG (CK910_07290): UDP-N-acetylglucosamine--N-acetylmuramyl-(pentapeptide) pyrophosphoryl-undecaprenol N-acetylglucosamine transferase [K02563; EC 2.4.1.227]

Name of this pathway: Vancomycin resistance - Aeromonas sp. CA23
KEGG pathway aero01502
Class: Human Diseases > Drug resistance: antimicrobial

Vancomycin (VCM) is a glycopeptide antibiotic agent that inhibits the synthesis of peptidolgycan in the production of bacterial cell walls. It is active in most Gram-positive bacteria and acts by binding to the D-Ala-D-Ala C-terminus of pentapeptide, thus blocking the addition of subunits to the peptidoglycan backbone. The resistance to VCM was first described among enterococci in the late 1980s in Europe. Subsequently, vancomycin-resistant enteococci (VRE) have been observed in many countries. The genes encoding resistance are carried on plasmids that can tranfer themselves from cell to cell and on tranponsons that can jump from plamids to the chromosome. Up to now, at least six resistance operon types are characterized, namely VanA, VanB, VanC, VanD, VanE and VanG. The VanA and VanB operons are detected on plasmids or in the chromosome, whereas the rest are found in the chromosome. In addition, Streptomyces, which is non-pathogenic, non-glycopeptide-producing actinomycete, also shows high-level resistance to VCM. In Streptomyces, novel genes (vanK and vanJ) are characterized with no counterparts found in the resistance clusters of pathogenic bacteria. The expression of vancomycin resistance pathway is induced by the VanS-VanR two component system, and D-Ala-D-Lac or D-Ala-D-Ser dipsipeptides are formed in place of D-Ala-D-Ala dipeptide. Thus, VCM cannot bind to pentadepsipeptide[D-Lac] or pentadepsipeptide[D-Ser]. The D-Ala-D-Lac variation shows high levels of resistance to VCM, especially in VanA type, wheras the D-Ala-D-Ser variation shows low levels of resistance. The modified pepidoglycan can interact with cross-linking enzymes (PBPs), thus cell wall is successfully formed.
